Citric acid cycle in Enterobacter cloacae subsp cloacae 08XA1
Subsystem of AGORA2 Enterobacter cloacae subsp cloacae 08XA1, a genome-scale metabolic model of Enterobacter cloacae subsp cloacae 08XA1, version 2.01. It holds 26 reactions and 38 genes.

- FADH2 + Ubiquinone-8 ⇌ FAD + Ubiquinol-8 in the cytosol. succinate dehyrdogenase (EC 1.3.99.1), encoded by ((A965_RS0123330 or A965_RS0114805 or WP_017384970.1) and (A965_RS0123325 or A965_RS0114810)) or A965_RS0123340 or A965_RS0123335.
- 3-Carboxy-1-hydroxypropyl-ThPP + lipoamide ⇌ S-Succinyldihydrolipoamide + Thiamine diphosphate in the cytosol. 3-Carboxy-1-hydroxypropyl-ThPP:lipoamide (EC 1.2.4.2), encoded by 1203195.3.4511_12.peg or 1203195.3.4512_11.peg.
- 2-Oxoglutarate + H+ + Thiamine diphosphate → 3-Carboxy-1-hydroxypropyl-ThPP + CO2 in the cytosol. 2-oxoglutarate dehydrogenase (EC 1.2.4.2), encoded by 1203195.3.4511_12.peg or 1203195.3.4512_11.peg.
- Citrate ⇌ cis-Aconitate + H2O in the cytosol. aconitase (half-reaction A, Citrate hydro-lyase) (EC 4.2.1.3), encoded by A965_RS0113090 or (A965_RS0117445 and A965_RS0117445).
- cis-Aconitate + H2O ⇌ Isocitrate in the cytosol. aconitase (half-reaction B, Isocitrate hydro-lyase) (EC 4.2.1.3), encoded by A965_RS0113090 or (A965_RS0117445 and A965_RS0117445).
- Isocitrate + NADP+ → 2-Oxoglutarate + CO2 + NADPH in the cytosol. Isocitrate Dehydrogenase (NADP) (EC 1.1.1.42), encoded by 1203195.3.4089_7.peg.
- Isocitrate → glyoxylate + Succinate in the cytosol. Isocitrate lyase (EC 4.1.3.1), encoded by 1203195.3.534_41.peg.
- FAD + Succinate → FADH2 + Fumarate in the cytosol. succinate dehydrogenase, no gene assigned.
- Fumarate + Menaquinol 8 → Menaquinone 8 + Succinate in the cytosol. fumarate reductase (EC 1.3.99.1), encoded by 1203195.3.2869_22.peg or 1203195.3.2870_23.peg or 1203195.3.2871_24.peg or 1203195.3.2872_26.peg.
- L-malate + Menaquinone 8 → Menaquinol 8 + Oxaloacetate in the cytosol. Malate dehydrogenase (menaquinone 8 as acceptor) (EC 1.1.5.4), encoded by 1203195.3.1822_40.peg.
- Acetyl-CoA + H2O + Oxaloacetate → Citrate + CoA + H+ in the cytosol. citrate synthase (EC 2.3.3.1, 2.3.3.16, 2.3.3.3), no gene assigned.
- Citrate → Acetate + Oxaloacetate in the cytosol. Citrate Lyase (EC 4.1.3.6), encoded by A965_RS0105930 or A965_RS0105925 or A965_RS0105935.
- L-malate + NAD+ ⇌ H+ + NADH + Oxaloacetate in the cytosol. Malate Dehydrogenase (EC 1.1.1.299, 1.1.1.37), encoded by 1203195.3.750_38.peg.
- ITP(3-) + Oxaloacetate → CO2 + IDP(3-) + Phosphoenolpyruvate in the cytosol. ITP oxaloacetate carboxy lyase adding ITP phosphoenolpyruvate forming, irreversible, encoded by WP_017383619.1 or A965_RS0111510.
- Citrate + CoA + H+ ⇌ Acetyl-CoA + H2O + Oxaloacetate in the cytosol. Oxaloacetate synthase, reversible (EC 2.3.3.1, 2.3.3.3, 4.1.3.7), encoded by 1203195.3.4517.peg.
- ATP + Oxaloacetate → ADP + CO2 + Phosphoenolpyruvate in the cytosol. phosphoenolpyruvate carboxykinase (EC 4.1.1.49), encoded by A965_RS0116535.
- Menaquinone 8 + Succinate → Fumarate + Menaquinol 8 in the cytosol. succinate dehydrogenase (irreversible) (menaquinone8), encoded by 1203195.3.4515_33.peg or 1203195.3.4516_29.peg.
- 2-Demethylmenaquinol 8 + Fumarate → 2-Demethylmenaquinone 8 + Succinate in the cytosol. fumarate reductase (EC 1.3.99.1), encoded by 1203195.3.2869_22.peg or 1203195.3.2870_23.peg or 1203195.3.2871_24.peg or 1203195.3.2872_26.peg.
- Ubiquinone-8 + Succinate → Fumarate + Ubiquinol-8 in the cytosol. succinate dehydrogenase (irreversible) (EC 1.3.5.2), encoded by 1203195.3.4515_33.peg or 1203195.3.4516_29.peg.
- Fumarate + Ubiquinol-8 → Ubiquinone-8 + Succinate in the cytosol. fumarate reductase (EC 1.3.99.1), no gene assigned.
- ATP + CoA + Succinate ⇌ ADP + phosphate + Succinyl-CoA in the cytosol. succinyl-CoA synthetase (ADP-forming) (EC 6.2.1.5), encoded by 1203195.3.4509_20.peg or 1203195.3.4510_21.peg.
- dihydrolipoamide + Succinyl-CoA → S-Succinyldihydrolipoamide + CoA in the cytosol. succinyl-CoA:enzyme N6-(dihydrolipoyl)lysine S-succinyltransferase, irreversible, encoded by 1203195.3.4511_12.peg or 1203195.3.4512_11.peg.
- Fumarate + H2O ⇌ L-malate in the cytosol. Fumarase (EC 4.2.1.2), encoded by 1203195.3.1700_35.peg or 1203195.3.2890_36.peg or 1203195.3.3892_36.peg or 1203195.3.3893_34.peg.
- FAD + L-malate → FADH2 + Oxaloacetate in the cytosol. (S)-Malate:FAD oxidoreductase, irreversible, encoded by WP_017383406.1 or A965_RS0109445.
- L-malate + Ubiquinone-8 → Oxaloacetate + Ubiquinol-8 in the cytosol. Malate dehydrogenase (ubiquinone 8 as acceptor) (EC 1.1.5.4), encoded by 1203195.3.1822_40.peg.
- L-malate + NAD+ → CO2 + NADH + Pyruvate in the cytosol. malic enzyme (NAD) (EC 1.1.1.38), encoded by A965_RS0100550 or WP_006810704.1.